Propanoate metabolism in Ochrobactrum anthropi (strain ATCC 49188 / DSM 6882 / NCTC 12168)
Subsystem of Path2Models BMID000000140709, a genome-scale metabolic model of Ochrobactrum anthropi (strain ATCC 49188 / DSM 6882 / NCTC 12168). It holds 25 reactions and 44 genes.
The model assigns no subsystems; reactions are grouped by the KEGG pathway of their KEGG reaction, so a group may be only a fragment of its pathway. Arrows are two-way because the pipeline did not curate directions.

1. Acetyl-CoA:acetyl-CoA C-acetyltransferase, EC 2.3.1.16, 2.3.1.9
   CoA + acetoacetyl-CoA(4-) <-> 2 acetyl-CoA(4-)  (intracellular)
   Genes: Oant_1130 or Oant_3107 or Oant_3718 or Oant_4032
   KEGG R00238

2. 3-Oxopropanoate:NAD+ oxidoreductase (decarboxylating, CoA-acetylating), EC 1.2.1.-, 1.2.1.18, 1.2.1.27
   CoA + 3-oxopropanoate + NAD(+) <-> NADH(2-) + CO(2) + acetyl-CoA(4-)  (intracellular)
   Genes: Oant_1068 or MetaCyc_GJIT_1084_MONOMER
   KEGG R00705

3. 3-Oxopropanoate:NADP+ oxidoreductase (decarboxylating, CoA-acetylating), EC 1.2.1.-, 1.2.1.18
   CO(2) + acetyl-CoA(4-) + NADPH <-> CoA + 3-oxopropanoate + NADP(+)  (intracellular)
   Genes: Oant_1068
   KEGG R00706

4. L-Alanine:3-oxopropanoate aminotransferase, EC 2.6.1.18
   3-oxopropanoate + L-alanine zwitterion <-> beta-alanine zwitterion + pyruvate  (intracellular)
   Genes: Oant_1442 or Oant_4493 or MetaCyc_GJIT_1468_MONOMER
   KEGG R00907

5. beta-alanine:2-oxoglutarate aminotransferase, EC 2.6.1.19, 2.6.1.55
   3-oxopropanoate + L-glutamate <-> beta-alanine zwitterion + 2-oxoglutarate  (intracellular)
   Genes: Oant_4493 or Oant_1442
   KEGG R00908

6. (2S,3R)-3-hydroxybutane-1,2,3-tricarboxylate pyruvate-lyase (succinate-forming), EC 4.1.3.30
   pyruvate + succinate(2-) <-> (2S,3R)-3-hydroxybutane-1,2,3-tricarboxylate  (intracellular)
   Genes: MetaCyc_GJIT_2986_MONOMER
   KEGG R00409

7. 3-oxopropanoate:NADP+ oxidoreductase (CoA-malonylating), EC 1.2.1.-, 1.2.1.18, 1.2.1.75
   H(+) + malonyl-CoA(5-) + NADPH <-> CoA + 3-oxopropanoate + NADP(+)  (intracellular)
   Genes: Oant_1068
   KEGG R00740

8. 3-hydroxypropanoate:NAD+ oxidoreductase, EC 1.1.1.59
   H(+) + NADH(2-) + 3-oxopropanoate <-> NAD(+) + 3-hydroxypropanoate  (intracellular)
   Genes: MetaCyc_GJIT_1423_MONOMER
   KEGG R01608

9. R03158, EC 3.1.2.4
   H(+) + CoA + 3-hydroxypropanoate <-> 3-hydroxypropanoyl-CoA(4-) + H2O  (intracellular)
   Genes: MetaCyc_GJIT_2582_MONOMER
   KEGG R03158

10. 3-Hydroxypropionyl-CoA hydro-lyase, EC 4.2.1.116, 4.2.1.17
   H2O + acryloyl-CoA(4-) <-> 3-hydroxypropanoyl-CoA(4-)  (intracellular)
   Genes: Oant_0715 or Oant_2535 or Oant_4031 or MetaCyc_GJIT_2582_MONOMER
   KEGG R03045

11. (S)-Methylmalonate semialdehyde:NAD+ oxidoreductase (CoA-propanoylating), EC 1.2.1.27
   CoA + NAD(+) + (S)-methylmalonate semialdehyde <-> NADH(2-) + CO(2) + propionyl-CoA(4-)  (intracellular)
   Genes: Oant_1068
   KEGG R00935

12. 3-Oxopropanoate:NAD+ oxidoreductase (decarboxylating, CoA-acetylating), EC 1.2.1.18
   H(+) + NADH(2-) + (R)-methylmalonyl-CoA(5-) <-> CoA + NAD(+) + (S)-methylmalonate semialdehyde  (intracellular)
   Genes: Oant_1068
   KEGG R03381

13. Propane-1,3-diol:NAD+ 1-oxidoreductase, EC 1.1.1.1, 1.1.1.202
   H(+) + NADH(2-) + propanal <-> propan-1-ol + NAD(+)  (intracellular)
   Genes: MetaCyc_GJIT_3642_MONOMER or MetaCyc_GJIT_3665_MONOMER or MetaCyc_GJIT_3694_MONOMER or MetaCyc_GJIT_3913_MONOMER or MetaCyc_GJIT_3967_MONOMER or MetaCyc_GJIT_4160_MONOMER or MetaCyc_GJIT_275_MONOMER or MetaCyc_GJIT_1086_MONOMER or MetaCyc_GJIT_1373_MONOMER or MetaCyc_GJIT_2417_MONOMER
   KEGG R02377

14. Propanoyl-CoA:carbon-dioxide ligase (ADP-forming), EC 6.4.1.3
   H(+) + (S)-methylmalonyl-CoA(5-) + ADP + phosphate <-> ATP + bicarbonate + propionyl-CoA(4-)  (intracellular)
   Genes: Oant_2002 or Oant_2003
   KEGG R01859

15. Acetyl-CoA:carbon-dioxide ligase (ADP-forming), EC 6.4.1.2
   H(+) + malonyl-CoA(5-) + ADP + phosphate <-> acetyl-CoA(4-) + ATP + bicarbonate  (intracellular)
   Genes: Oant_0813 or Oant_0906 or Oant_2273 or Oant_2274
   KEGG R00742

16. propanoyl-CoA:phosphate propanoyltransferase, EC 2.3.1.8, 2.3.1.n10
   CoA + propanoyl phosphate <-> propionyl-CoA(4-) + phosphate  (intracellular)
   Genes: Oant_3501
   KEGG R00921

17. Propionyladenylate:CoA propionyltransferase, EC 6.2.1.1, 6.2.1.17
   H(+) + AMP + propionyl-CoA(4-) <-> CoA + propanoyl-AMP(1-)  (intracellular)
   Genes: Oant_1183 or Oant_1092 or Oant_3109
   KEGG R00926

18. ATP:propanoate adenylyltransferase, EC 2.8.3.1, 6.2.1.1, 6.2.1.17
   H(+) + ATP + propionate <-> diphosphate(3-) + propanoyl-AMP(1-)  (intracellular)
   Genes: Oant_1183 or Oant_1092 or Oant_3109
   KEGG R01354

19. Propanoyl-CoA:(acceptor) 2,3-oxidoreductase, EC 1.3.8.7, 1.3.99.3
   Electron-transferring flavoprotein + propionyl-CoA(4-) <-> a reduced electron-transfer flavoprotein + acryloyl-CoA(4-)  (intracellular)
   Genes: Oant_1476 or Oant_4017
   KEGG R04432

20. glycerone-phosphate phosphate-lyase (methylglyoxal-forming), EC 4.2.3.3
   methylglyoxal + phosphate <-> glycerone phosphate  (intracellular)
   Genes: Oant_1333 or MetaCyc_GJIT_1359_MONOMER
   KEGG R01016

21. ATP:propanoate phosphotransferase, EC 2.7.2.1, 2.7.2.15
   ATP + propionate <-> propanoyl phosphate + ADP  (intracellular)
   Genes: Oant_4653
   KEGG R01353

22. Succinate:CoA ligase (ADP-forming), EC 6.2.1.4, 6.2.1.5
   ADP + phosphate + succinyl-CoA(5-) <-> CoA + succinate(2-) + ATP  (intracellular)
   Genes: Oant_0931 or Oant_0932
   KEGG R00405

23. Succinate:CoA ligase (GDP-forming), EC 6.2.1.4
   H(+) + CoA + succinate(2-) + GTP <-> GDP(2-) + phosphate + succinyl-CoA(5-)  (intracellular)
   Genes: Oant_0931 or Oant_0932
   KEGG R00432

24. (R)-Methylmalonyl-CoA CoA-carbonylmutase, EC 5.4.99.2
   succinyl-CoA(5-) <-> (R)-methylmalonyl-CoA(5-)  (intracellular)
   Genes: Oant_2001
   KEGG R00833

25. Methylmalonyl-CoA epimerase, EC 5.1.99.1
   (R)-methylmalonyl-CoA(5-) <-> (S)-methylmalonyl-CoA(5-)  (intracellular)
   Genes: Oant_2407
   KEGG R02765

Genes: Oant_0931, Oant_0932, Oant_1130, Oant_3107, Oant_3718, Oant_4032, Oant_2001, Oant_2407, Oant_2002, Oant_2003, Oant_1068, Oant_0715, Oant_2535, Oant_4031, MetaCyc_GJIT_2582_MONOMER, MetaCyc_GJIT_1084_MONOMER, Oant_1442, Oant_4493, MetaCyc_GJIT_1468_MONOMER, Oant_1333, MetaCyc_GJIT_1359_MONOMER, Oant_0813, Oant_0906, Oant_2273, Oant_2274, Oant_3501, Oant_1183, Oant_1092, Oant_3109, Oant_4653, Oant_1476, Oant_4017, MetaCyc_GJIT_1423_MONOMER, MetaCyc_GJIT_2986_MONOMER, MetaCyc_GJIT_3642_MONOMER, MetaCyc_GJIT_3665_MONOMER, MetaCyc_GJIT_3694_MONOMER, MetaCyc_GJIT_3913_MONOMER, MetaCyc_GJIT_3967_MONOMER, MetaCyc_GJIT_4160_MONOMER, MetaCyc_GJIT_275_MONOMER, MetaCyc_GJIT_1086_MONOMER, MetaCyc_GJIT_1373_MONOMER, MetaCyc_GJIT_2417_MONOMER